Model Exported from COBRA Toolbox (emilpaulitz/PCM): MetaCyc:glucose and glucose-1-phosphate degradation
Organism: an organism or community that the file does not name
5 reactions and 1 gene.

- H2O, water + D-Glucono-1,5-lactone + 0.448643 prot_standard → D-Gluconic acid in the chloroplast. D-glucono-1,5-lactone lactonohydrolase (EC 3.1.1.17), no gene assigned. Evidence and GPR from Uniprot or BRENDA
- beta-D-glucose 6-phosphate + 0.0395889 prot_G01358 → Glucose 1-phosphate in the chloroplast. Phosphoglucomutase (EC 5.4.2.2), encoded by ATCol_0_5G49490.
- Glucose 1-phosphate + 0.116714 prot_G01358 → beta-D-glucose 6-phosphate in the chloroplast. Phosphoglucomutase (reversible) (EC 5.4.2.2), encoded by ATCol_0_5G49490.
- 2 H+, proton + Glucose 1-phosphate + 0.116714 prot_G01358 → D-Glucose 6-phosphate in the chloroplast. alpha-D-glucose 1,6-phosphomutase (EC 5.4.2.2), encoded by ATCol_0_5G49490.
- D-Glucose 6-phosphate + 0.0395889 prot_G01358 → 2 H+, proton + Glucose 1-phosphate in the chloroplast. alpha-D-glucose 1,6-phosphomutase (reversible) (EC 5.4.2.2), encoded by ATCol_0_5G49490.